Bifidobacterium_bifidum (ChildrenGutMicrobialGEMs): Reactions with no subsystem (part 1 of 2)
Organism: Bifidobacterium bifidum
391 reactions.

- H2O + 2-Acyl-sn-glycero-3-phosphoglycerol octadec-11-enoyl <-> H+ + octadecenoate + Glycerophosphoglycerol in the cyrosol. Lysophospholipase L2 (2-acylglycerophosphoglycerol, n-C18:1) (EC 3.1.1.5), no gene assigned.
- H2O + 1-Acyl-sn-glycero-3-phosphoglycerol hexadec-9-enoyl <-> H+ + Glycerophosphoglycerol + hexadecenoate in the cyrosol. Lysophospholipase L1 (2-acylglycerophosphoglycerol, n-C16:1) (periplasm) (EC 3.1.1.5), no gene assigned.
- H2O + 1-Acyl-sn-glycero-3-phosphoglycerol octadec-11-enoyl <-> H+ + octadecenoate + Glycerophosphoglycerol in the cyrosol. Lysophospholipase L1 (2-acylglycerophosphoglycerol, n-C18:1) (periplasm) (EC 3.1.1.5), no gene assigned.
- H2O + 1-Acyl-sn-glycero-3-phosphoglycerol tetradec-7-enoyl <-> H+ + Glycerophosphoglycerol + tetradecenoate in the cyrosol. Lysophospholipase L1 (2-acylglycerophosphoglycerol, n-C14:1) (periplasm) (EC 3.1.1.5), no gene assigned.
- H2O + Glycerophosphoglycerol <-> Glycerol-3-phosphate + Glycerol in the cyrosol. Glycerophosphodiester phosphodiesterase (Glycerophosphoglycerol) (EC 3.1.4.46), no gene assigned.
- H2O + 1-hexadec-9-enoyl-sn-glycerol 3-phosphate <-> H+ + hexadecenoate + Glycerol-3-phosphate in the cyrosol. Lysophospholipase L1 (2-acylglycerophosphotidate, n-C16:1) (periplasm) (EC 3.1.1.5), no gene assigned.
- H2O + 2-octadec-11-enoyl-sn-glycerol 3-phosphate <-> H+ + octadecenoate + Glycerol-3-phosphate in the cyrosol. Lysophospholipase L2 (2-acylglycerophosphotidate, n-C18:1) (EC 3.1.1.5), no gene assigned.
- Glycerol-3-phosphate + CDP-1,2-diisoheptadecanoylglycerol <-> CMP + Diisoheptadecanoylphosphatidylglycerophosphate in the cyrosol. isoheptadecanoyl-CDPdiacylglycerol:sn-glycerol-3-phosphate 3-phosphatidyltransferase (EC 2.7.8.5), no gene assigned.
- H2O + Diisoheptadecanoylphosphatidylglycerophosphate -> H+ + Phosphate + Diisoheptadecanoylphosphatidylglycerol in the cyrosol. isoheptadecanoyl-Phosphatidylglycerophosphate phosphohydrolase (EC 3.1.3.27), encoded by unknown gene.
- 2 Diisoheptadecanoylphosphatidylglycerol -> Glycerol + Isoheptadecanoylcardiolipin (B. subtilis) in the cyrosol. isoheptadecanoyl-cardiolipin synthase, encoded by unknown gene.
- Glycerol [cyrosol] <-> Glycerol [extracellular]. glycerol transport in/out via diffusion reversible, no gene assigned.
- 0.211073 L-Threonine + 0.50987 Glycine + 40.1102 ATP + 0.00309647 CoA + 0.246697 L-Arginine + 35.5403 H2O + 0.0119925 TTP + 0.127801 L-Methionine + 0.427934 L-Alanine + 0.00309647 NADP + 0.00309647 Pyridoxal phosphate + 0.00309647 Mg + 0.00309647 Menaquinone 8 + 0.00309647 NAD + 0.219088 L-Glutamate + 0.200831 L-Aspartate + 0.0841036 CTP + 0.184355 L-Proline + 0.135407 GTP + 0.00309647 K+ + 0.00309647 Zn2+ + 0.0250106 Bactoprenyl diphosphate + 0.0250106 Peptidoglycan polymer (n subunits) + 0.219088 L-Glutamine + 0.0119925 dATP + 0.0761465 L-Cysteine + 0.375389 L-Leucine + 0.120677 L-Tyrosine + 0.00309647 Tetrahydrofolate + Protein biosynthesis + 0.00309647 5-Methyltetrahydrofolate + 0.00309647 10-Formyltetrahydrofolate + 0.0908319 UTP + DNA replication + 0.200831 L-Asparagine + 0.00309647 ACP + 0.179456 L-Serine + 0.00309647 FAD + 0.00309647 Ubiquinone-8 + 0.0472019 L-Tryptophan + 0.154519 L-Phenylalanine + 0.00309647 TPP + 0.00309647 Riboflavin + RNA transcription + 0.352233 L-Valine + 0.241799 L-Isoleucine + 0.0200446 dGTP + 0.0792636 L-Histidine + 0.00309647 Fe2+ + 0.00309647 fe3 + 0.0200446 dCTP + 0.00309647 Cl- + 0.00309647 Mn2+ + 0.285438 L-Lysine + 0.00309647 S-Adenosyl-L-methionine + 0.00309647 Sulfate + 0.00309647 2-Demethylmenaquinone 8 + 0.00309647 Cu2+ + 0.00309647 Co2+ + 0.010648 Dianteisoheptadecanoylphosphatidylglycerol + 0.010648 Diisoheptadecanoylphosphatidylethanolamine + 0.010648 Diisoheptadecanoylphosphatidylglycerol + 0.0250106 core oligosaccharide lipid A + 0.010648 Dianteisoheptadecanoylphosphatidylethanolamine + 0.00309647 Siroheme + 0.010648 Stearoylcardiolipin (B. subtilis) + 0.00309647 Spermidine + 0.00309647 Putrescine + 0.010648 Phosphatidylglycerol dioctadecanoyl + 0.010648 Isoheptadecanoylcardiolipin (B. subtilis) + 0.00309647 Ca2+ + 0.010648 Anteisoheptadecanoylcardiolipin (B. subtilis) + 0.00309647 GSH + 0.00309647 Calomide + 0.010648 phosphatidylethanolamine dioctadecanoyl + 0.00309647 Heme -> 40 H+ + 40 ADP + 0.484592 PPi + 39.9969 Phosphate + 0.0250106 Peptidoglycan polymer (n-1 subunits) + 0.00309647 apo-ACP + 0.00309647 Dimethylbenzimidazole + 0.00309647 Cobinamide + Biomass in the cyrosol. GramNegativeBiomass auto biomass, no gene assigned.
- Peptidoglycan polymer (n-1 subunits) + Undecaprenyl-diphospho-N-acetylmuramoyl--N-acetylglucosamine-L-ala-D-glu-meso-2-6-diaminopimeloyl-D-ala-D-ala <-> Bactoprenyl diphosphate + Peptidoglycan polymer (n subunits) in the cyrosol. Peptidoglycan subunit synthesis, no gene assigned.
- Peptidoglycan polymer (n-1 subunits) + Prenol-45n teichoic acid-glucose substituted <-> Undecaprenylphosphate + glycerol teichoic acid (n=45), linked, glucose substituted in the cyrosol. Teichoic acid (glucose substituted) export (EC 3.6.3.40), no gene assigned.
- Peptidoglycan polymer (n-1 subunits) + Prenol-45n teichoic acid <-> Undecaprenylphosphate + glycerol teichoic acid (n=45), linked, unsubstituted in the cyrosol. Teichoic acid (unsubstituted) export (EC 3.6.3.40), no gene assigned.
- UDP-N-acetylglucosamine + Undecaprenylphosphate <-> UMP + Undecaprenyl diphospho N-acetyl-glucosamine in the cyrosol. UDP-N-acetylglucosamine:undecaprenylphosphate N-acetylglucosamine -1-phosphate transferase (EC 2.7.8.33), no gene assigned.
- 2 H+ + 2 Phosphate + UMP -> 2 H2O + UTP in the cyrosol. UTP diphosphohydrolase (EC 3.6.1.5), encoded by unknown gene.
- Peptidoglycan polymer (n-1 subunits) + Prenol-45n teichoic acid-alanine substituted <-> Undecaprenylphosphate + glycerol teichoic acid (n=45), linked, D-ala substituted in the cyrosol. Teichoic acid (D-alanine substituted) export (EC 3.6.3.40), no gene assigned.
- H2O + 2-octadecanoyl-sn-glycerol 3-phosphate <-> H+ + Glycerol-3-phosphate + ocdca in the cyrosol. Lysophospholipase L2 (2-acylglycerophosphotidate, n-C18:0) (EC 3.1.1.5), no gene assigned.
- Glycerol-3-phosphate + CDP-1,2-dihexadecanoylglycerol <-> CMP + Phosphatidylglycerophosphate dihexadecanoyl in the cyrosol. Phosphatidylglycerol synthase (n-C16:0) (EC 2.7.8.5), no gene assigned.
- Glycerol-3-phosphate + CDP-1,2-dianteisopentadecanoylglycerol <-> CMP + Dianteisopentadecanoylphosphatidylglycerophosphate in the cyrosol. anteisopentadecanoyl-CDPdiacylglycerol:sn-glycerol-3-phosphate 3-phosphatidyltransferase (EC 2.7.8.5), no gene assigned.
- Glycerol-3-phosphate + CDP-1,2-dioctadec-11-enoylglycerol <-> CMP + Phosphatidylglycerophosphate dioctadec-11-enoyl in the cyrosol. Phosphatidylglycerol synthase (n-C18:1) (EC 2.7.8.5), no gene assigned.
- H2O + 2-dodecanoyl-sn-glycerol 3-phosphate <-> H+ + Glycerol-3-phosphate + ddca in the cyrosol. Lysophospholipase L2 (2-acylglycerophosphotidate, n-C12:0) (EC 3.1.1.5), no gene assigned.
- H2O + 1-hexadecanoyl-sn-glycerol 3-phosphate <-> H+ + Glycerol-3-phosphate + Palmitate in the cyrosol. Lysophospholipase L1 (2-acylglycerophosphotidate, n-C16:0) (periplasm) (EC 3.1.1.5), no gene assigned.
- H2O + 2-hexadec-9-enoyl-sn-glycerol 3-phosphate <-> H+ + hexadecenoate + Glycerol-3-phosphate in the cyrosol. Lysophospholipase L2 (2-acylglycerophosphotidate, n-C16:1) (EC 3.1.1.5), no gene assigned.
- H2O + 1-octadec-11-enoyl-sn-glycerol 3-phosphate <-> H+ + octadecenoate + Glycerol-3-phosphate in the cyrosol. Lysophospholipase L1 (2-acylglycerophosphotidate, n-C18:1) (periplasm) (EC 3.1.1.5), no gene assigned.
- Glycerol-3-phosphate + CDP-1,2-ditetradec-7-enoylglycerol <-> CMP + Phosphatidylglycerophosphate ditetradec-7-enoyl in the cyrosol. Phosphatidylglycerol synthase (n-C14:1) (EC 2.7.8.5), no gene assigned.
- Glycerol-3-phosphate + CDP-1,2-dioctadecanoylglycerol <-> CMP + Phosphatidylglycerophosphate dioctadecanoyl in the cyrosol. Phosphatidylglycerol synthase (n-C18:0) (EC 2.7.8.5), no gene assigned.
- H2O + 2-tetradecanoyl-sn-glycerol 3-phosphate <-> H+ + Glycerol-3-phosphate + Myristic acid in the cyrosol. Lysophospholipase L2 (2-acylglycerophosphotidate, n-C14:0) (EC 3.1.1.5), no gene assigned.
- Glycerol-3-phosphate + CDP-1,2-diisohexadecanoylglycerol <-> CMP + Diisohexadecanoylphosphatidylglycerophosphate in the cyrosol. isohexadecanoyl-CDPdiacylglycerol:sn-glycerol-3-phosphate 3-phosphatidyltransferase (EC 2.7.8.5), no gene assigned.
- Glycerol-3-phosphate + CDP-1,2-didodecanoylglycerol <-> CMP + Phosphatidylglycerophosphate didodecanoyl in the cyrosol. Phosphatidylglycerol synthase (n-C12:0) (EC 2.7.8.5), no gene assigned.
- Glycerol-3-phosphate + CDP-1,2-diisotetradecanoylglycerol <-> CMP + Diisotetradecanoylphosphatidylglycerophosphate in the cyrosol. isotetradecanoyl-CDPdiacylglycerol:sn-glycerol-3-phosphate 3-phosphatidyltransferase (EC 2.7.8.5), no gene assigned.
- H2O + 1-dodecanoyl-sn-glycerol 3-phosphate <-> H+ + Glycerol-3-phosphate + ddca in the cyrosol. Lysophospholipase L1 (2-acylglycerophosphotidate, n-C12:0) (periplasm) (EC 3.1.1.5), no gene assigned.
- H2O + 1-octadecanoyl-sn-glycerol 3-phosphate <-> H+ + Glycerol-3-phosphate + ocdca in the cyrosol. Lysophospholipase L1 (2-acylglycerophosphotidate, n-C18:0) (periplasm) (EC 3.1.1.5), no gene assigned.
- H2O + 2-hexadecanoyl-sn-glycerol 3-phosphate <-> H+ + Glycerol-3-phosphate + Palmitate in the cyrosol. Lysophospholipase L2 (2-acylglycerophosphotidate, n-C16:0) (EC 3.1.1.5), no gene assigned.
- Glycerol-3-phosphate + CDP-1,2-dihexadec-9-enoylglycerol <-> CMP + Phosphatidylglycerophosphate dihexadec-9-enoyl in the cyrosol. Phosphatidylglycerol synthase (n-C16:1) (EC 2.7.8.5), no gene assigned.
- Glycerol-3-phosphate + CDP-1,2-ditetradecanoylglycerol <-> CMP + Phosphatidylglycerophosphate ditetradecanoyl in the cyrosol. Phosphatidylglycerol synthase (n-C14:0) (EC 2.7.8.5), no gene assigned.
- H2O + 1-tetradecanoyl-sn-glycerol 3-phosphate <-> H+ + Glycerol-3-phosphate + Myristic acid in the cyrosol. Lysophospholipase L1 (2-acylglycerophosphotidate, n-C14:0) (periplasm) (EC 3.1.1.5), no gene assigned.
- Glycerol-3-phosphate + CDP-1,2-diisopentadecanoylglycerol <-> CMP + Diisopentadecanoylphosphatidylglycerophosphate in the cyrosol. isopentadecanoyl-CDPdiacylglycerol:sn-glycerol-3-phosphate 3-phosphatidyltransferase (EC 2.7.8.5), no gene assigned.
- Glycerol-3-phosphate + CDP-1,2-dianteisoheptadecanoylglycerol <-> CMP + Dianteisoheptadecanoylphosphatidylglycerophosphate in the cyrosol. anteisoheptadecanoyl-CDPdiacylglycerol:sn-glycerol-3-phosphate 3-phosphatidyltransferase (EC 2.7.8.5), no gene assigned.
- H2O + Dianteisoheptadecanoylphosphatidylglycerophosphate -> H+ + Phosphate + Dianteisoheptadecanoylphosphatidylglycerol in the cyrosol. anteisoheptadecanoyl-Phosphatidylglycerophosphate phosphohydrolase (EC 3.1.3.27), encoded by unknown gene.
- 2 Dianteisoheptadecanoylphosphatidylglycerol -> Glycerol + Anteisoheptadecanoylcardiolipin (B. subtilis) in the cyrosol. anteisoheptadecanoyl-cardiolipin synthase, encoded by unknown gene.
- fa12coa + Glycerol-3-phosphate -> 1-anteisoheptadecanoyl-sn-glycerol 3-phosphate + CoA in the cyrosol. anteisoheptadecanoyl-glycerol-3-phosphate O-acyltransferase (EC 2.3.1.15), encoded by unknown gene.
- 1-anteisoheptadecanoyl-sn-glycerol 3-phosphate + fa12coa -> 1,2-dianteisoheptadecanoyl-sn-glycerol 3-phosphate + CoA in the cyrosol. anteisoheptadecanoyl-1-acylglycerol-3-phosphate O-acyltransferase (EC 2.3.1.51), no gene assigned.
- 1,2-dianteisoheptadecanoyl-sn-glycerol 3-phosphate + CTP <-> PPi + CDP-1,2-dianteisoheptadecanoylglycerol in the cyrosol. anteisoheptadecanoyl-phosphatidate cytidylyltransferase (EC 2.7.7.41), no gene assigned.
- L-Serine + CDP-1,2-dianteisoheptadecanoylglycerol -> H+ + CMP + Dianteisoheptadecanoylphosphatidylserine in the cyrosol. anteisoheptadecanoyl-CDPdiacylglycerol-serine O-phosphatidyltransferase (EC 2.7.8.8), encoded by unknown gene.
- 2 H+ + Dianteisoheptadecanoylphosphatidylserine -> CO2 + Dianteisoheptadecanoylphosphatidylethanolamine in the cyrosol. anteisoheptadecanoyl-phosphatidylserine decarboxylase (EC 4.1.1.65), encoded by unknown gene.
- Glycerol-3-phosphate + fa11coa -> CoA + 1-isoheptadecanoyl-sn-glycerol 3-phosphate in the cyrosol. isoheptadecanoyl-glycerol-3-phosphate O-acyltransferase (EC 2.3.1.15), encoded by unknown gene.
- fa11coa + 1-isoheptadecanoyl-sn-glycerol 3-phosphate -> CoA + 1,2-diisoheptadecanoyl-sn-glycerol 3-phosphate in the cyrosol. isoheptadecanoyl-1-acylglycerol-3-phosphate O-acyltransferase (EC 2.3.1.51), no gene assigned.
- CTP + 1,2-diisoheptadecanoyl-sn-glycerol 3-phosphate <-> PPi + CDP-1,2-diisoheptadecanoylglycerol in the cyrosol. isoheptadecanoyl-phosphatidate cytidylyltransferase (EC 2.7.7.41), no gene assigned.
- CDP-1,2-diisoheptadecanoylglycerol + L-Serine -> H+ + CMP + Diisoheptadecanoylphosphatidylserine in the cyrosol. isoheptadecanoyl-CDPdiacylglycerol-serine O-phosphatidyltransferase (EC 2.7.8.8), encoded by unknown gene.
- 2 H+ + Diisoheptadecanoylphosphatidylserine -> CO2 + Diisoheptadecanoylphosphatidylethanolamine in the cyrosol. isoheptadecanoyl-phosphatidylserine decarboxylase (EC 4.1.1.65), encoded by unknown gene.
- H+ + ATP + CoA + Myristic acid -> PPi + AMP + Myristoyl-CoA in the cyrosol. fatty-acid--CoA ligase (tetradecanoate) (EC 6.2.1.3), no gene assigned.
- 1-tetradecanoyl-sn-glycerol 3-phosphate + Myristoyl-CoA -> CoA + 1,2-ditetradecanoyl-sn-glycerol 3-phosphate in the cyrosol. myristoyl-1-acylglycerol-3-phosphate O-acyltransferase (EC 2.3.1.51), no gene assigned.
- CTP + 1,2-ditetradecanoyl-sn-glycerol 3-phosphate <-> PPi + CDP-1,2-ditetradecanoylglycerol in the cyrosol. CDP-diacylglycerol synthetase (n-C14:0) (EC 2.7.7.41), no gene assigned.
- ACP + Myristoyl-CoA -> CoA + Myristoyl-ACP in the cyrosol. tetradecanoyl-ACP:[acyl-carrier-protein] transferase (EC 2.3.1.1), encoded by unknown gene.
- 1-tetradecanoyl-sn-glycerol 3-phosphate + Myristoyl-ACP -> ACP + 1,2-ditetradecanoyl-sn-glycerol 3-phosphate in the cyrosol. 1-tetradecanoyl-sn-glycerol 3-phosphate O-acyltransferase (n-C14:0) (EC 2.3.1.51), no gene assigned.
- 1-dodecanoyl-sn-glycerol 3-phosphate + Dodecanoyl-ACP <-> ACP + 1,2-didodecanoyl-sn-glycerol 3-phosphate in the cyrosol. 1-tetradecanoyl-sn-glycerol 3-phosphate O-acyltransferase (n-C12:0) (EC 2.3.1.51), no gene assigned.
- 1-octadecanoyl-sn-glycerol 3-phosphate + Octadecanoyl-ACP <-> 1,2-dioctadecanoyl-sn-glycerol 3-phosphate + ACP in the cyrosol. 1-octadecanoyl-sn-glycerol 3-phosphate O-acyltransferase (n-C18:0) (EC 2.3.1.51), no gene assigned.
- 7 CO2 + 8 H2O + 16 NADP + 7 ACP + Octadecanoyl-ACP -> 23 H+ + 16 NADPH + Acetoacetyl-ACP + 7 Malonyl-acyl-carrierprotein- in the cyrosol. C180SN, encoded by unknown gene.
- CoA + CO2 + Acetoacetyl-ACP -> H+ + Acetyl-CoA + Malonyl-acyl-carrierprotein- in the cyrosol. beta-ketoacyl-ACP synthase (2) (EC 2.3.1.180), encoded by unknown gene.
- Acetyl-CoA + Carboxybiotin-carboxyl-carrier protein -> Holo-[carboxylase] + Malonyl-CoA in the cyrosol. Acetyl-CoA:carbon-dioxide ligase (ADP-forming) (EC 6.4.1.2), no gene assigned.
- ATP + H2CO3 + Holo-[carboxylase] <-> H+ + ADP + Phosphate + Carboxybiotin-carboxyl-carrier protein in the cyrosol. biotin-carboxyl-carrier-protein:carbon-dioxide ligase (ADP-forming) (EC 6.3.4.14), no gene assigned.
- CoA + NAD + ACTN <-> Acetaldehyde + H+ + Acetyl-CoA + NADH in the cyrosol. Acetoin dehydrogenase (EC 2.3.1.190), no gene assigned.
- H+ + 5-methyl-hexanoyl-ACP + Malonyl-acyl-carrierprotein- -> CO2 + ACP + 7-methyl-3-oxo-octanoyl-ACP in the cyrosol. 5-methyl-hexanoyl-ACP:malonyl-[acyl-carrier-protein] C-acyltransferase (decarboxylating) (EC 2.3.1.0), encoded by unknown gene.
- ACP + Isovaleryl-CoA -> CoA + isovaleryl-ACP in the cyrosol. 3-methylbutanoyl-CoA:[acyl-carrier-protein] transferase (EC 2.3.1.0), encoded by unknown gene.
- H+ + Malonyl-acyl-carrierprotein- + isovaleryl-ACP -> CO2 + 5-methyl-3-oxo-hexanoyl-ACP + ACP in the cyrosol. 3-methylbutanoyl-ACP:malonyl-[acyl-carrier-protein] C-acyltransferase (decarboxylating) (EC 2.3.1.0), encoded by unknown gene.
- ACP + 2-Methylbutyryl-CoA -> CoA + 2-methylbutyryl-ACP in the cyrosol. 2-methylbutanoyl-CoA:[acyl-carrier-protein] transferase (EC 2.3.1.0), encoded by unknown gene.
- H+ + Malonyl-acyl-carrierprotein- + 2-methylbutyryl-ACP -> CO2 + ACP + 4-methyl-3-oxo-hexanoyl-ACP in the cyrosol. 4-methyl-3-oxo-hexanoyl-ACP:malonyl-[acyl-carrier-protein] C-acyltransferase (decarboxylating) (EC 2.3.1.0), encoded by unknown gene.
- H+ + NADPH + 4-methyl-3-oxo-hexanoyl-ACP <-> NADP + 4-methyl-3-hydroxy-hexanoyl-ACP in the cyrosol. 4-methyl-3-oxo-hexanoyl-ACP:NADP+ oxidoreductase (EC 1.1.1.0), no gene assigned.
- 4-methyl-3-hydroxy-hexanoyl-ACP -> H2O + 4-methyl-trans-hex-2-enoyl-ACP in the cyrosol. 4-methyl-3-hydroxy-hexanoyl-ACP hydro-lyase (EC 4.2.1.0), encoded by unknown gene.
- H+ + NADPH + 4-methyl-trans-hex-2-enoyl-ACP -> NADP + 4-methyl-hexanoyl-ACP in the cyrosol. 4-methyl-trans-hex-2-enoyl-ACP:NADP+ oxidoreductase (A-specific) (EC 1.3.1.0), encoded by unknown gene.
- H+ + Malonyl-acyl-carrierprotein- + 4-methyl-hexanoyl-ACP -> CO2 + ACP + 6-methyl-3-oxo-octanoyl-ACP in the cyrosol. 4-methyl-hexanoyl-ACP:malonyl-[acyl-carrier-protein] C-acyltransferase (decarboxylating) (EC 2.3.1.0), encoded by unknown gene.
- H+ + NADPH + 6-methyl-3-oxo-octanoyl-ACP <-> NADP + 6-methyl-3-hydroxy-octanoyl-ACP in the cyrosol. 6-methyl-3-oxo-octanoyl-ACP:NADP+ oxidoreductase (EC 1.1.1.0), no gene assigned.
- 6-methyl-3-hydroxy-octanoyl-ACP -> H2O + 6-methyl-trans-oct-2-enoyl-ACP in the cyrosol. 6-methyl-3-hydroxy-octanoyl-ACP hydro-lyase (EC 4.2.1.0), encoded by unknown gene.
- H+ + NADH + 6-methyl-trans-oct-2-enoyl-ACP -> NAD + 6-methyl-octanoyl-ACP in the cyrosol. 6-methyl-trans-oct-2-enoyl-ACP:NAD+ oxidoreductase (A-specific) (EC 1.3.1.0), encoded by unknown gene.
- H+ + Malonyl-acyl-carrierprotein- + 6-methyl-octanoyl-ACP -> CO2 + ACP + 8-methyl-3-oxo-decanoyl-ACP in the cyrosol. 6-methyl-octanoyl-ACP:malonyl-[acyl-carrier-protein] C-acyltransferase (decarboxylating) (EC 2.3.1.0), encoded by unknown gene.
- H+ + NADPH + 8-methyl-3-oxo-decanoyl-ACP <-> NADP + 8-methyl-3-hydroxy-decanoyl-ACP in the cyrosol. 8-methyl-3-oxo-decanoyl-ACP:NADP+ oxidoreductase (EC 1.1.1.0), no gene assigned.
- 8-methyl-3-hydroxy-decanoyl-ACP -> H2O + 8-methyl-trans-dec-2-enoyl-ACP in the cyrosol. 8-methyl-3-hydroxy-decanoyl-ACP hydro-lyase (EC 4.2.1.0), encoded by unknown gene.
- H+ + NADPH + 8-methyl-trans-dec-2-enoyl-ACP -> NADP + 8-methyl-decanoyl-ACP in the cyrosol. 8-methyl-trans-dec-2-enoyl-ACP:NADP+ oxidoreductase (A-specific) (EC 1.3.1.0), encoded by unknown gene.
- H+ + Malonyl-acyl-carrierprotein- + 8-methyl-decanoyl-ACP -> CO2 + 10-methyl-3-oxo-dodecanoyl-ACP + ACP in the cyrosol. 8-methyl-decanoyl-ACP:malonyl-[acyl-carrier-protein] C-acyltransferase (decarboxylating) (EC 2.3.1.0), encoded by unknown gene.
- H+ + NADPH + 10-methyl-3-oxo-dodecanoyl-ACP <-> NADP + 10-methyl-3-hydroxy-dodecanoyl-ACP in the cyrosol. 10-methyl-3-oxo-dodecanoyl-ACP:NADP+ oxidoreductase (EC 1.1.1.0), no gene assigned.
- 10-methyl-3-hydroxy-dodecanoyl-ACP -> H2O + 10-methyl-trans-dodec-2-enoyl-ACP in the cyrosol. 10-methyl-3-hydroxy-dodecanoyl-ACP hydro-lyase (EC 4.2.1.0), encoded by unknown gene.
- H+ + NADH + 10-methyl-trans-dodec-2-enoyl-ACP -> NAD + 10-methyl-dodecanoyl-ACP in the cyrosol. 10-methyl-trans-dodec-2-enoyl-ACP:NAD+ oxidoreductase (A-specific) (EC 1.3.1.0), encoded by unknown gene.
- H+ + Malonyl-acyl-carrierprotein- + 10-methyl-dodecanoyl-ACP -> CO2 + 12-methyl-3-oxo-tetra-decanoyl-ACP + ACP in the cyrosol. 10-methyl-dodecanoyl-ACP:malonyl-[acyl-carrier-protein] C-acyltransferase (decarboxylating) (EC 2.3.1.0), encoded by unknown gene.
- H+ + NADPH + 12-methyl-3-oxo-tetra-decanoyl-ACP <-> NADP + 12-methyl-3-hydroxy-tetra-decanoyl-ACP in the cyrosol. 12-methyl-3-oxo-tetra-decanoyl-ACP:NADP+ oxidoreductase (EC 1.1.1.0), no gene assigned.
- 12-methyl-3-hydroxy-tetra-decanoyl-ACP -> H2O + 12-methyl-trans-tetra-dec-2-enoyl-ACP in the cyrosol. 12-methyl-3-hydroxy-tetra-decanoyl-ACP hydro-lyase (EC 4.2.1.0), encoded by unknown gene.
- H+ + NADH + 12-methyl-trans-tetra-dec-2-enoyl-ACP -> NAD + 12-methyl-tetra-decanoyl-ACP in the cyrosol. 12-methyl-trans-tetra-dec-2-enoyl-ACP:NAD+ oxidoreductase (A-specific) (EC 1.3.1.0), encoded by unknown gene.
- H+ + Malonyl-acyl-carrierprotein- + 12-methyl-tetra-decanoyl-ACP -> CO2 + ACP + 14-methyl-3-oxo-hexa-decanoyl-ACP in the cyrosol. 12-methyl-tetra-decanoyl-ACP:malonyl-[acyl-carrier-protein] C-acyltransferase (decarboxylating) (EC 2.3.1.0), encoded by unknown gene.
- H+ + NADPH + 14-methyl-3-oxo-hexa-decanoyl-ACP <-> NADP + 14-methyl-3-hydroxy-hexa-decanoyl-ACP in the cyrosol. 14-methyl-3-oxo-hexa-decanoyl-ACP:NADP+ oxidoreductase (EC 1.1.1.0), no gene assigned.
- 14-methyl-3-hydroxy-hexa-decanoyl-ACP -> H2O + 14-methyl-trans-hexa-dec-2-enoyl-ACP in the cyrosol. 14-methyl-3-hydroxy-hexa-decanoyl-ACP hydro-lyase (EC 4.2.1.0), encoded by unknown gene.
- H+ + NADPH + 14-methyl-trans-hexa-dec-2-enoyl-ACP -> NADP + 14-methyl-hexa-decanoyl-ACP in the cyrosol. 14-methyl-trans-hexa-dec-2-enoyl-ACP:NADP+ oxidoreductase (A-specific) (EC 1.3.1.0), encoded by unknown gene.
- CoA + 14-methyl-hexa-decanoyl-ACP -> fa12coa + ACP in the cyrosol. 14-methyl-hexa-decanoyl-ACP:[acyl-carrier-protein] transferase (EC 2.3.1.0), encoded by unknown gene.
- H+ + NADPH + 5-methyl-3-oxo-hexanoyl-ACP <-> NADP + 5-methyl-3-hydroxy-hexanoyl-ACP in the cyrosol. 5-methyl-3-oxo-hexanoyl-ACP:NADP+ oxidoreductase (EC 1.1.1.0), no gene assigned.
- 5-methyl-3-hydroxy-hexanoyl-ACP -> H2O + 5-methyl-trans-hex-2-enoyl-ACP in the cyrosol. 5-methyl-3-hydroxy-hexanoyl-ACP hydro-lyase (EC 4.2.1.0), encoded by unknown gene.
- H+ + NADPH + 5-methyl-trans-hex-2-enoyl-ACP -> NADP + 5-methyl-hexanoyl-ACP in the cyrosol. 5-methyl-trans-hex-2-enoyl-ACP:NADP+ oxidoreductase (A-specific) (EC 1.3.1.0), encoded by unknown gene.
- H+ + NADPH + 7-methyl-3-oxo-octanoyl-ACP <-> NADP + 7-methyl-3-hydroxy-octanoyl-ACP in the cyrosol. 7-methyl-3-oxo-octanoyl-ACP:NADP+ oxidoreductase (EC 1.1.1.0), no gene assigned.
- 7-methyl-3-hydroxy-octanoyl-ACP -> H2O + 7-methyl-trans-oct-2-enoyl-ACP in the cyrosol. 7-methyl-3-hydroxy-octanoyl-ACP hydro-lyase (EC 4.2.1.0), encoded by unknown gene.
- H+ + NADH + 7-methyl-trans-oct-2-enoyl-ACP -> NAD + 7-methyl-octanoyl-ACP in the cyrosol. 7-methyl-trans-oct-2-enoyl-ACP:NAD+ oxidoreductase (A-specific) (EC 1.3.1.0), encoded by unknown gene.
- H+ + Malonyl-acyl-carrierprotein- + 7-methyl-octanoyl-ACP -> CO2 + ACP + 9-methyl-3-oxo-decanoyl-ACP in the cyrosol. 7-methyl-octanoyl-ACP:malonyl-[acyl-carrier-protein] C-acyltransferase (decarboxylating) (EC 2.3.1.0), encoded by unknown gene.
- H+ + NADPH + 9-methyl-3-oxo-decanoyl-ACP <-> NADP + 9-methyl-3-hydroxy-decanoyl-ACP in the cyrosol. 9-methyl-3-oxo-decanoyl-ACP:NADP+ oxidoreductase (EC 1.1.1.0), no gene assigned.
- 9-methyl-3-hydroxy-decanoyl-ACP -> H2O + 9-methyl-trans-dec-2-enoyl-ACP in the cyrosol. 9-methyl-3-hydroxy-decanoyl-ACP hydro-lyase (EC 4.2.1.0), encoded by unknown gene.
- H+ + NADH + 9-methyl-trans-dec-2-enoyl-ACP -> NAD + 9-methyl-decanoyl-ACP in the cyrosol. 9-methyl-trans-dec-2-enoyl-ACP:NAD+ oxidoreductase (A-specific) (EC 1.3.1.0), encoded by unknown gene.
- H+ + Malonyl-acyl-carrierprotein- + 9-methyl-decanoyl-ACP -> CO2 + ACP + 11-methyl-3-oxo-dodecanoyl-ACP in the cyrosol. 9-methyl-decanoyl-ACP:malonyl-[acyl-carrier-protein] C-acyltransferase (decarboxylating) (EC 2.3.1.0), encoded by unknown gene.
- H+ + NADPH + 11-methyl-3-oxo-dodecanoyl-ACP <-> NADP + 11-methyl-3-hydroxy-dodecanoyl-ACP in the cyrosol. 11-methyl-3-oxo-dodecanoyl-ACP:NADP+ oxidoreductase (EC 1.1.1.0), no gene assigned.
- 11-methyl-3-hydroxy-dodecanoyl-ACP -> H2O + 11-methyl-trans-dodec-2-enoyl-ACP in the cyrosol. 11-methyl-3-hydroxy-dodecanoyl-ACP hydro-lyase (EC 4.2.1.0), encoded by unknown gene.
- H+ + NADH + 11-methyl-trans-dodec-2-enoyl-ACP -> NAD + 11-methyl-dodecanoyl-ACP in the cyrosol. 11-methyl-trans-dodec-2-enoyl-ACP:NAD+ oxidoreductase (A-specific) (EC 1.3.1.0), encoded by unknown gene.
- H+ + Malonyl-acyl-carrierprotein- + 11-methyl-dodecanoyl-ACP -> CO2 + ACP + 13-methyl-3-oxo-tetra-decanoyl-ACP in the cyrosol. 11-methyl-dodecanoyl-ACP:malonyl-[acyl-carrier-protein] C-acyltransferase (decarboxylating) (EC 2.3.1.0), encoded by unknown gene.
- H+ + NADPH + 13-methyl-3-oxo-tetra-decanoyl-ACP <-> NADP + 13-methyl-3-hydroxy-tetra-decanoyl-ACP in the cyrosol. 13-methyl-3-oxo-tetra-decanoyl-ACP:NADP+ oxidoreductase (EC 1.1.1.0), no gene assigned.
- 13-methyl-3-hydroxy-tetra-decanoyl-ACP -> H2O + 13-methyl-trans-tetra-dec-2-enoyl-ACP in the cyrosol. 13-methyl-3-hydroxy-tetra-decanoyl-ACP hydro-lyase (EC 4.2.1.0), encoded by unknown gene.
- H+ + NADH + 13-methyl-trans-tetra-dec-2-enoyl-ACP -> NAD + 13-methyl-tetra-decanoyl-ACP in the cyrosol. 13-methyl-trans-tetra-dec-2-enoyl-ACP:NAD+ oxidoreductase (A-specific) (EC 1.3.1.0), encoded by unknown gene.
- H+ + Malonyl-acyl-carrierprotein- + 13-methyl-tetra-decanoyl-ACP -> CO2 + ACP + 15-methyl-3-oxo-hexa-decanoyl-ACP in the cyrosol. 13-methyl-tetra-decanoyl-ACP:malonyl-[acyl-carrier-protein] C-acyltransferase (decarboxylating) (EC 2.3.1.0), encoded by unknown gene.
- H+ + NADPH + 15-methyl-3-oxo-hexa-decanoyl-ACP <-> NADP + 15-methyl-3-hydroxy-hexa-decanoyl-ACP in the cyrosol. 15-methyl-3-oxo-hexa-decanoyl-ACP:NADP+ oxidoreductase (EC 1.1.1.0), no gene assigned.
- 15-methyl-3-hydroxy-hexa-decanoyl-ACP -> H2O + 15-methyl-trans-hexa-dec-2-enoyl-ACP in the cyrosol. 15-methyl-3-hydroxy-hexa-decanoyl-ACP hydro-lyase (EC 4.2.1.0), encoded by unknown gene.
- H+ + NADH + 15-methyl-trans-hexa-dec-2-enoyl-ACP -> NAD + 15-methyl-hexa-decanoyl-ACP in the cyrosol. 15-methyl-trans-hexa-dec-2-enoyl-ACP:NAD+ oxidoreductase (A-specific) (EC 1.3.1.0), encoded by unknown gene.
- CoA + 15-methyl-hexa-decanoyl-ACP -> ACP + fa11coa in the cyrosol. 15-methyl-hexa-decanoyl-ACP:[acyl-carrier-protein] transferase (EC 2.3.1.0), encoded by unknown gene.
- CTP + 1,2-dioctadecanoyl-sn-glycerol 3-phosphate <-> PPi + CDP-1,2-dioctadecanoylglycerol in the cyrosol. CDP-diacylglycerol synthetase (n-C18:0) (EC 2.7.7.41), no gene assigned.
- CTP + 1,2-didodecanoyl-sn-glycerol 3-phosphate <-> PPi + CDP-1,2-didodecanoylglycerol in the cyrosol. CDP-diacylglycerol synthetase (n-C12:0) (EC 2.7.7.41), no gene assigned.
- H2O + 1-Acyl-sn-glycero-3-phosphoglycerol tetradecanoyl <-> H+ + Glycerophosphoglycerol + Myristic acid in the cyrosol. Lysophospholipase L1 (2-acylglycerophosphoglycerol, n-C14:0) (periplasm) (EC 3.1.1.5), no gene assigned.
- H2O + 1-Acyl-sn-glycero-3-phosphoglycerol octadecanoyl <-> H+ + Glycerophosphoglycerol + ocdca in the cyrosol. Lysophospholipase L1 (2-acylglycerophosphoglycerol, n-C18:0) (periplasm) (EC 3.1.1.5), no gene assigned.
- H2O + 2-Acyl-sn-glycero-3-phosphoglycerol octadecanoyl <-> H+ + Glycerophosphoglycerol + ocdca in the cyrosol. Lysophospholipase L2 (2-acylglycerophosphoglycerol, n-C18:0) (EC 3.1.1.5), no gene assigned.
- H+ + ATP + CoA + ocdca -> PPi + AMP + strcoa in the cyrosol. fatty-acid--CoA ligase (octadecanoate) (EC 6.2.1.3), no gene assigned.
- strcoa + 1-octadecanoyl-sn-glycerol 3-phosphate -> CoA + 1,2-dioctadecanoyl-sn-glycerol 3-phosphate in the cyrosol. stearoyl-1-acylglycerol-3-phosphate O-acyltransferase (EC 2.3.1.51), no gene assigned.
- H2O + 2-Acyl-sn-glycero-3-phosphoethanolamine (n-C18:0) <-> H+ + Glycerophosphoethanolamine + ocdca in the cyrosol. Lysophospholipase L2 (2-acylglycerophosphoethanolamine, n-C18:0) (EC 3.1.1.5), no gene assigned.
- H2O + 1-Acyl-sn-glycero-3-phosphoethanolamine hexadec-9-enoyl <-> H+ + hexadecenoate + Glycerophosphoethanolamine in the cyrosol. Lysophospholipase L1 (2-acylglycerophosphoethanolamine, n-C16:1) (periplasm) (EC 3.1.1.5), no gene assigned.
- H2O + L-2-Lysophosphatidylethanolamine <-> H+ + octadecenoate + Glycerophosphoethanolamine in the cyrosol. Lysophospholipase L1 (2-acylglycerophosphoethanolamine, n-C18:1) (periplasm) (EC 3.1.1.5), no gene assigned.
- H2O + 2-Acyl-sn-glycero-3-phosphoethanolamine octadec-11-enoyl <-> H+ + octadecenoate + Glycerophosphoethanolamine in the cyrosol. Lysophospholipase L2 (2-acylglycerophosphoethanolamine, n-C18:1) (EC 3.1.1.5), no gene assigned.
- H2O + 1-Acyl-sn-glycero-3-phosphoethanolamine dodecanoyl <-> H+ + Glycerophosphoethanolamine + ddca in the cyrosol. Lysophospholipase L1 (2-acylglycerophosphoethanolamine, n-C12:0) (periplasm) (EC 3.1.1.5), no gene assigned.
- H2O + 1-Acyl-sn-glycero-3-phosphoethanolamine hexadecanoyl <-> H+ + Glycerophosphoethanolamine + Palmitate in the cyrosol. Lysophospholipase L1 (2-acylglycerophosphoethanolamine, n-C16:0) (periplasm) (EC 3.1.1.5), no gene assigned.
- H2O + 2-Acyl-sn-glycero-3-phosphoethanolamine (n-C16:0) <-> H+ + Glycerophosphoethanolamine + Palmitate in the cyrosol. Lysophospholipase L2 (2-acylglycerophosphoethanolamine, n-C16:0) (EC 3.1.1.5), no gene assigned.
- H2O + 2-Acyl-sn-glycero-3-phosphoglycerol hexadecanoyl <-> H+ + Glycerophosphoglycerol + Palmitate in the cyrosol. Lysophospholipase L2 (2-acylglycerophosphoglycerol, n-C16:0) (EC 3.1.1.5), no gene assigned.
- H2O + 1-Acyl-sn-glycero-3-phosphoglycerol hexadecanoyl <-> H+ + Glycerophosphoglycerol + Palmitate in the cyrosol. Lysophospholipase L1 (2-acylglycerophosphoglycerol, n-C16:0) (periplasm) (EC 3.1.1.5), no gene assigned.
- H2O + 1-Acyl-sn-glycero-3-phosphoglycerol dodecanoyl <-> H+ + Glycerophosphoglycerol + ddca in the cyrosol. Lysophospholipase L1 (2-acylglycerophosphoglycerol, n-C12:0) (periplasm) (EC 3.1.1.5), no gene assigned.
- H2O + 2-Acyl-sn-glycero-3-phosphoethanolamine dodecanoyl <-> H+ + Glycerophosphoethanolamine + ddca in the cyrosol. Lysophospholipase L2 (2-acylglycerophosphoethanolamine, n-C12:0) (EC 3.1.1.5), no gene assigned.
- H2O + 2-Acyl-sn-glycero-3-phosphoethanolamine hexadec-9-enoyl <-> H+ + hexadecenoate + Glycerophosphoethanolamine in the cyrosol. Lysophospholipase L2 (2-acylglycerophosphoethanolamine, n-C16:1) (EC 3.1.1.5), no gene assigned.
- H2O + 1-Acyl-sn-glycero-3-phosphoethanolamine tetradec-7-enoyl <-> H+ + Glycerophosphoethanolamine + tetradecenoate in the cyrosol. Lysophospholipase L1 (2-acylglycerophosphoethanolamine, n-C14:1) (periplasm) (EC 3.1.1.5), no gene assigned.
- H2O + 1-Acyl-sn-glycero-3-phosphoethanolamine tetradecanoyl <-> H+ + Glycerophosphoethanolamine + Myristic acid in the cyrosol. Lysophospholipase L1 (2-acylglycerophosphoethanolamine, n-C14:0) (periplasm) (EC 3.1.1.5), no gene assigned.
- H2O + 2-Acyl-sn-glycero-3-phosphoethanolamine tetradecanoyl <-> H+ + Glycerophosphoethanolamine + Myristic acid in the cyrosol. Lysophospholipase L2 (2-acylglycerophosphoethanolamine, n-C14:0) (EC 3.1.1.5), no gene assigned.
- H2O + 2-Acyl-sn-glycero-3-phosphoglycerol tetradecanoyl <-> H+ + Glycerophosphoglycerol + Myristic acid in the cyrosol. Lysophospholipase L2 (2-acylglycerophosphoglycerol, n-C14:0) (EC 3.1.1.5), no gene assigned.
- H2O + 2-Acyl-sn-glycero-3-phosphoglycerol dodecanoyl <-> H+ + Glycerophosphoglycerol + ddca in the cyrosol. Lysophospholipase L2 (2-acylglycerophosphoglycerol, n-C12:0) (EC 3.1.1.5), no gene assigned.
- H+ + ddca + 1-dodecanoyl-sn-glycerol 3-phosphate -> H2O + 1,2-didodecanoyl-sn-glycerol 3-phosphate in the cyrosol. Phospholipase A2 (phosphatidate, n-C12:0) (periplasm) (EC 3.1.1.4), encoded by unknown gene.
- H2O + 2-Acyl-sn-glycero-3-phosphoglycerol hexadec-9-enoyl <-> H+ + Glycerophosphoglycerol + hexadecenoate in the cyrosol. Lysophospholipase L2 (2-acylglycerophosphoglycerol, n-C16:1) (EC 3.1.1.5), no gene assigned.
- H+ + ATP + CoA + hexadecenoate -> PPi + AMP + Hexadecenoyl-CoA in the cyrosol. fatty-acid--CoA ligase (hexadecenoate), peroxisomal (EC 6.2.1.3), no gene assigned.
- H+ + ATP + CoA + octadecenoate -> PPi + AMP + Octadecenoyl-CoA in the cyrosol. fatty-acid--CoA ligase (octadecenoate) (EC 6.2.1.3), no gene assigned.
- H+ + ocdca + 2-Acyl-sn-glycero-3-phosphoethanolamine (n-C18:0) -> H2O + phosphatidylethanolamine dioctadecanoyl in the cyrosol. Phospholipase A1 (phosphatidylethanolamine, n-C18:0) (periplasm) (EC 3.1.1.32), encoded by unknown gene.
- H+ + ocdca + 1-Acyl-sn-glycero-3-phosphoglycerol octadecanoyl -> H2O + Phosphatidylglycerol dioctadecanoyl in the cyrosol. Phospholipase A2 (phosphatidylglycerol, n-C18:0) (periplasm) (EC 3.1.1.4), encoded by unknown gene.
- 2 Phosphatidylglycerol dioctadecanoyl -> Glycerol + Stearoylcardiolipin (B. subtilis) in the cyrosol. stearoyl-cardiolipin synthase, encoded by unknown gene.
- ATP [cyrosol] + H2O [cyrosol] + met-L-ala-L [extracellular] -> H+ [cyrosol] + ADP [cyrosol] + met-L-ala-L [cyrosol] + Phosphate [cyrosol]. Dipeptide transport via ABC system (met-ala) (EC 3.A.1.5.-), no gene assigned.
- H+ + H2O + met-L-ala-L <-> L-Methionine + L-Alanine in the cyrosol. aminopeptidase, no gene assigned.
- H2O + ala-L-Thr-L <-> L-Threonine + L-Alanine in the cyrosol. aminopeptidase, no gene assigned.
- H2O + ala-L-glu-L <-> L-Alanine + L-Glutamate in the cyrosol. aminopeptidase, no gene assigned.
- Na+ [extracellular] + L-Glutamate [extracellular] <-> Na+ [cyrosol] + L-Glutamate [cyrosol]. GLUt4i, no gene assigned.
- H+ [extracellular] + L-Glutamate [extracellular] <-> H+ [cyrosol] + L-Glutamate [cyrosol]. GLUt2, no gene assigned.
- H2O + gly-glu-L <-> Glycine + L-Glutamate in the cyrosol. aminopeptidase, no gene assigned.
- 2-Oxoglutarate + 4-Hydroxy-L-glutamate <-> L-Glutamate + 4-Hydroxy-2-oxoglutarate in the cyrosol. 4-Hydroxy-L-glutamate:2-oxoglutarate aminotransferase (EC 2.6.1.1), no gene assigned.
- ATP + L-Glutamate + 10-Formyltetrahydrofolate -> H+ + ADP + Phosphate + 10-Formyl-THF-L-glutamate in the cyrosol. 10-Formyltetrahydrofolate:L-glutamate ligase (ADP-forming) (EC 6.3.2.12), no gene assigned.
- H2O + gly-asp-L <-> Glycine + L-Aspartate in the cyrosol. aminopeptidase (EC 3.4.13.18), no gene assigned.
- H2O + Gly-Cys <-> Glycine + L-Cysteine in the cyrosol. Gly-Cys aminopeptidase (EC 3.4.11.2), no gene assigned.
- H2O + gly-asn-L <-> Glycine + L-Asparagine in the cyrosol. aminopeptidase, no gene assigned.
- H2O + Gly-Leu <-> Glycine + L-Leucine in the cyrosol. Gly-Leu aminopeptidase (EC 3.4.11.2), no gene assigned.
- H2O + L-alanylglycine <-> Glycine + L-Alanine in the cyrosol. aminopeptidase (EC 3.4.13.18), no gene assigned.
- H2O + Gly-Gln <-> Glycine + L-Glutamine in the cyrosol. aminopeptidase (EC 3.4.13.18), no gene assigned.
- H2O + Gly-Phe <-> Glycine + L-Phenylalanine in the cyrosol. Gly-Phe aminopeptidase (EC 3.4.11.2), no gene assigned.
- H2O + Gly-Tyr <-> Glycine + L-Tyrosine in the cyrosol. Gly-Try aminopeptidase (EC 3.4.11.2), no gene assigned.
- H2O + Gly-Met <-> Glycine + L-Methionine in the cyrosol. aminopeptidase (EC 3.4.13.18), no gene assigned.
- ATP + 1-deoxy-D-xylulose5-phosphate + L-Cysteine + L-Tyrosine -> CO2 + H2O + PPi + L-Alanine + 4-Hydroxy-benzylalcohol + AMP + 4-Methyl-5--2-phosphoethyl-thiazole in the cyrosol. thiazole phosphate synthesis, no gene assigned.
- H2O + ala-L-asp-L <-> L-Alanine + L-Aspartate in the cyrosol. aminopeptidase (EC 3.4.13.18), no gene assigned.
- H2O + Ala-His <-> L-Alanine + L-Histidine in the cyrosol. aminopeptidase (EC 3.4.13.18), no gene assigned.
- H2O + Ala-Gln <-> L-Alanine + L-Glutamine in the cyrosol. aminopeptidase (EC 3.4.13.18), no gene assigned.
- Glyceraldehyde3-phosphate + L-Glutamine + D-Ribulose5-phosphate -> 2 H+ + 3 H2O + Phosphate + Pyridoxal phosphate + L-Glutamate in the cyrosol. rxn05144, no gene assigned.
- NAD + 4-Hydroxy-benzylalcohol -> H+ + NADH + p-Hydroxybenzaldehyde in the cyrosol. 4-hydroxy-benzyl-alcohol dehydrogenase, encoded by unknown gene.
- H+ [extracellular] + L-Tyrosine [extracellular] <-> H+ [cyrosol] + L-Tyrosine [cyrosol]. TYRt6 (EC 2.A.3.1.-), no gene assigned.
- H+ [extracellular] + L-Phenylalanine [extracellular] <-> H+ [cyrosol] + L-Phenylalanine [cyrosol]. PHEt6 (EC 2.A.3.1.-), no gene assigned.
- H+ [extracellular] + L-Leucine [extracellular] <-> H+ [cyrosol] + L-Leucine [cyrosol]. Branched chain amino acid:H+ symporter (Leucine), no gene assigned.
- L-Threonine + CoA -> Glycine + Acetyl-CoA + H2 in the cyrosol. Threonine dehydrogenase, encoded by unknown gene.
- ATP [cyrosol] + H2O [cyrosol] + Ala-Leu [extracellular] -> H+ [cyrosol] + ADP [cyrosol] + Phosphate [cyrosol] + Ala-Leu [cyrosol]. Dipeptide transport via ABC system (ala-leu) (EC 3.6.3.23), no gene assigned.
- H2O + Ala-Leu -> L-Alanine + L-Leucine in the cyrosol. aminopeptidase (EC 3.4.13.18), no gene assigned.
- H2O + LACT <-> D-Glucose + Galactose in the cyrosol. Lactose galactohydrolase (EC 3.2.1.108), no gene assigned.
- Maltose + Amylotriose <-> D-Glucose + Maltotetraose in the cyrosol. Amylomaltase (maltotriose) (EC 2.4.1.25), no gene assigned.
- Maltose + Maltohexaose <-> D-Glucose + Maltoheptaose in the cyrosol. Amylomaltase (maltohexaose) (EC 2.4.1.25), no gene assigned.
- Maltose + Maltotetraose <-> D-Glucose + Maltopentaose in the cyrosol. Amylomaltase (maltotetraose) (EC 2.4.1.25), no gene assigned.
- Maltose + Maltopentaose <-> D-Glucose + Maltohexaose in the cyrosol. Amylomaltase (maltopentaose) (EC 2.4.1.25), no gene assigned.